One subsystem of Treponema_bryantii_NK4A124_[TrebryNK4A124_FD]-draft (thh32/MiMiC2), a genome-scale metabolic model of Treponema bryantii NK4A124: 7 reactions and 3 genes.

1. L-Cysteine hydrogen-sulfide-lyase (deaminating; pyruvate-forming), EC 4.4.1.1, 4.2.1.15
   H2O + L-Cysteine → H+ + Pyruvate + NH3 + H2S  (cytosol)
   Genes: scaffold00004_261144_259882 or scaffold00008_64523_63450 or scaffold00008_61038_59866

2. L-Cystine L-Cysteine-lyase (deaminating), EC 4.4.1.1, 4.2.1.15
   H2O + L-Cystine ⇌ Pyruvate + NH3 + Thiocysteine  (cytosol)
   Genes: scaffold00004_261144_259882 or scaffold00008_64523_63450 or scaffold00008_61038_59866

3. Cystathionine L-homocysteine-lyase (deaminating), EC 4.4.1.13, 4.4.1.6, 4.4.1.8
   H2O + Cystathionine → Pyruvate + NH3 + Homocysteine  (cytosol)
   Genes: scaffold00008_61038_59866

4. Selenocystathionine L-homocysteine-lyase (deaminating), EC 4.4.1.13, 4.4.1.6, 4.4.1.8
   H2O + Selenocystathionine → Pyruvate + NH3 + Selenohomocysteine  (cytosol)
   Genes: scaffold00008_61038_59866

5. S-Alkyl-L-cysteine alkylthiol-lyase (deaminating), EC 4.4.1.13, 4.4.1.6, 4.4.1.8
   H+ + H2O + S-Alkyl-L-cysteine → Pyruvate + NH3 + Alkyl thiol  (cytosol)
   Genes: scaffold00008_61038_59866

6. RS-CH2-CH(NH3+)COO- thiol-lyase (deaminating), EC 4.4.1.13, 4.4.1.6, 4.4.1.8
   H+ + H2O + S-Aryl-L-cysteine → Pyruvate + NH3 + RSH  (cytosol)
   Genes: scaffold00008_61038_59866

7. L-cystathionine L-homocysteine-lyase (deaminating; pyruvate-forming), EC 4.4.1.13, 4.4.1.6, 4.4.1.8
   H2O + (2R)-2-azaniumyl-4-{[(2R)-2-azaniumyl-2-carboxylatoethyl]sulfanyl}butanoate → Pyruvate + NH3 + Homocysteine  (cytosol)
   Genes: scaffold00008_61038_59866

Genes: scaffold00004_261144_259882, scaffold00008_64523_63450, scaffold00008_61038_59866

Subsystem: glucosinolate biosynthesis from homomethionine